One subsystem of AGORA2 Staphylococcus aureus M0364, a genome-scale metabolic model of Staphylococcus aureus M0364, version 2.01: 24 reactions and 12 genes.

1. Hydroxybenzoate octaprenyltransferase, EC 2.5.1.39
   4-hydroxybenzoate + all-trans-Octaprenyl diphosphate => 3-Octaprenyl-4-hydroxybenzoate + Diphosphate  (cytosol)

2. Octaprenyl-hydroxybenzoate decarboxylase, EC 4.1.1.-
   3-Octaprenyl-4-hydroxybenzoate + proton => 2-Octaprenylphenol + Carbon dioxide  (cytosol)

3. 2-Octaprenylphenol hydroxylase (anaerobic)
   2-Octaprenylphenol + 2 ATP + 3 Water + Nicotinamide adenine dinucleotide => 2-Octaprenyl-6-hydroxyphenol + 2 ADP + 3 proton + Nicotinamide adenine dinucleotide - reduced + 2 hydrogenphosphate  (cytosol)

4. 2-octaprenyl-6-hydroxyphenol methylase, EC 2.1.1.222, 2.1.1.64
   2-Octaprenyl-6-hydroxyphenol + S-Adenosyl-L-methionine => 2-Octaprenyl-6-methoxyphenol + S-Adenosyl-L-homocysteine + proton  (cytosol)

5. 2-octaprenyl-6-methoxyphenol hydroxylase (anaerobic), EC 1.14.13.-
   2-Octaprenyl-6-methoxyphenol + 2 ATP + 3 Water + Nicotinamide adenine dinucleotide => 2-Octaprenyl-6-methoxy-1,4-benzoquinol + 2 ADP + 3 proton + Nicotinamide adenine dinucleotide - reduced + 2 hydrogenphosphate  (cytosol)

6. 2-Octaprenyl-6-methoxy-benzoquinol methylase, EC 2.1.1.201
   2-Octaprenyl-6-methoxy-1,4-benzoquinol + S-Adenosyl-L-methionine => 2-Octaprenyl-3-methyl-6-methoxy- 1,4-benzoquinol + S-Adenosyl-L-homocysteine + proton  (cytosol)

7. 2-Octaprenyl-3-methyl-6-methoxy-1,4-benzoquinol hydroxylase (anaerobic), EC 1.14.13.-
   2-Octaprenyl-3-methyl-6-methoxy- 1,4-benzoquinol + 2 ATP + 3 Water + Nicotinamide adenine dinucleotide => 2-Octaprenyl-3-methyl-5-hydroxy-6-methoxy-1,4-benzoquinol + 2 ADP + 3 proton + Nicotinamide adenine dinucleotide - reduced + 2 hydrogenphosphate  (cytosol)

8. 3-Dimethylubiquinonol 3-methyltransferase, EC 2.1.1.64
   2-Octaprenyl-3-methyl-5-hydroxy-6-methoxy-1,4-benzoquinol + S-Adenosyl-L-methionine => S-Adenosyl-L-homocysteine + proton + Ubiquinol-8  (cytosol)

9. S-adenosylmethione,2-demthylmenaquinone methyltransferase (menaquinone 7)
   S-Adenosyl-L-homocysteine + Menaquinol 7 + Nicotinamide adenine dinucleotide phosphate => 2-Demethylmenaquinone 7 + S-Adenosyl-L-methionine + Nicotinamide adenine dinucleotide phosphate - reduced  (cytosol)

10. 1,4-dihydroxy-2-naphthoate polyprenyltransferase, EC 2.5.1.74
   2-Demethylmenaquinone 7 + Carbon dioxide + Nicotinamide adenine dinucleotide - reduced + Diphosphate => 1,4-Dihydroxy-2-naphthoate + all-trans-Heptaprenyl diphosphate + Nicotinamide adenine dinucleotide  (cytosol)

11. 1,4-dihydroxy-2-naphthoate octaprenyltransferase
   1,4-Dihydroxy-2-naphthoate + all-trans-Octaprenyl diphosphate => 2-Demethylmenaquinone 8 + Carbon dioxide + proton + Diphosphate  (cytosol)
   Genes: 1157026.3.942.peg

12. S-adenosylmethione:2-demthylmenaquinone methyltransferase (menaquinone 8)
   2-Demethylmenaquinone 8 + S-Adenosyl-L-methionine <=> S-Adenosyl-L-homocysteine + proton + Menaquinone 8  (cytosol)
   Genes: 1157026.3.218.peg or 1157026.3.1375.peg

13. 1,4-dihydroxy-2-naphthoate octaprenyltransferase, EC 2.5.1.74
   1,4-Dihydroxy-2-naphthoate + proton + all-trans-Octaprenyl diphosphate => 2-Demethylmenaquinol 8 + Carbon dioxide + Diphosphate  (cytosol)

14. S-adenosylmethione:2-demthylmenaquinole methyltransferase (menaquinone 8), EC 2.1.1.163
   2-Demethylmenaquinol 8 + S-Adenosyl-L-methionine => S-Adenosyl-L-homocysteine + proton + Menaquinol 8  (cytosol)

15. 2 succinyl 6 hydroxy 2 4 cyclohexadiene 1 carboxylate synthase, EC 4.2.99.20, 2.2.1.9
   2-Oxoglutarate + proton + Isochorismate <=> 2-Succinyl-6-hydroxy-2,4-cyclohexadiene-1-carboxylate + Carbon dioxide + Pyruvate  (cytosol)

16. O-succinylbenzoate-CoA synthase, EC 4.2.1.-
   2-Succinyl-6-hydroxy-2,4-cyclohexadiene-1-carboxylate => Water + o-Succinylbenzoate  (cytosol)
   Genes: 1157026.3.1693.peg

17. o-succinylbenzoate-CoA ligase, EC 6.2.1.26
   ATP + Coenzyme A + o-Succinylbenzoate => AMP + Diphosphate + O-Succinylbenzoyl-CoA  (cytosol)
   Genes: 1157026.3.1694.peg

18. 1,4-dihydroxy-2-naphthoyl-CoA synthase
   proton + O-Succinylbenzoyl-CoA => 1,4-Dihydroxy-2-naphthoyl-CoA + Water  (cytosol)
   Genes: SYU_RS08800

19. 1,4-dihydroxy-2-naphthoyl-CoA hydrolase
   1,4-Dihydroxy-2-naphthoyl-CoA + Water => Coenzyme A + 1,4-Dihydroxy-2-naphthoate + proton  (cytosol)
   Genes: 1157026.3.846.peg

20. naphthoate synthase, EC 4.1.3.36
   O-Succinylbenzoyl-CoA => Coenzyme A + 1,4-Dihydroxy-2-naphthoate  (cytosol)
   Genes: 1157026.3.946.peg

21. 4-hydroxybenzoate:pyruvate ligase, reversible
   4-hydroxybenzoate + Pyruvate <=> chorismate  (cytosol)

22. isochorismate synthase, EC 5.4.99.6
   chorismate <=> Isochorismate  (cytosol)
   Genes: 1157026.3.943.peg

23. 2-succinyl-5-enolpyruvyl-6-hydroxy-3-cyclohexene-1-carboxylic-acid synthase, EC 2.2.1.9
   2-Oxoglutarate + proton + Isochorismate => 2-Succinyl-5-enolpyruvyl-6-hydroxy-3-cyclohexene-1-carboxylate + Carbon dioxide  (cytosol)
   Genes: 1157026.3.944.peg

24. 2-succinyl-6-hydroxy-2,4-cyclohexadiene-1-carboxylate synthase, EC 4.2.99.20
   2-Succinyl-5-enolpyruvyl-6-hydroxy-3-cyclohexene-1-carboxylate => 2-Succinyl-6-hydroxy-2,4-cyclohexadiene-1-carboxylate + Pyruvate  (cytosol)
   Genes: 1157026.3.945.peg or 1157026.3.1238.peg

Subsystem: Ubiquinone and other terpenoid-quinone biosynthesis